156976.3 (emmamglass/ProbioticsAndWomensHealth): Glycerophospholipid metabolism
Organism: Corynebacterium riegelii
11 reactions and 13 genes.
The model file names no subsystems; reactions are grouped by the subsystem or pathway that their identifiers have in BiGG, VMH, KEGG or MetaCyc, so a group may be only a fragment of its pathway.
The model names genes by KEGG entries, such as lst:LSS_02669. These are probably homologs, not this organism's own genes.

1. Phsophatidyl-L-serine carboxy-lyase, EC 4.1.1.65
   ps_BS + H+ <=> Phosphatidylethanolamine + CO2  (cytosol)
   Genes: lst:LSS_02669 or lbj:LBJ_1632 or lmay:DPV73_12325 or tpar:AV541_04870

2. Phosphatidylethanolamine phosphatidohydrolase, EC 3.1.4.4
   H2O + Phosphatidylethanolamine <=> H+ + Aminoethanol + 1,2-diacyl-sn-glycerol 3-phosphate  (cytosol)
   Genes: eba:ebA6946

3. Phosphatidylcholine phosphatidohydrolase, EC 3.1.4.4
   Lecithin + H2O <=> Choline + H+ + 1,2-diacyl-sn-glycerol 3-phosphate  (cytosol)
   Genes: eba:ebA6946

4. CTP:phosphatidate cytidyltransferase, EC 2.7.7.41
   CTP + 1,2-diacyl-sn-glycerol 3-phosphate <=> PPi + CDP-diacylglycerol  (cytosol)
   Genes: cgv:CGLAU_07860

5. CDPdiacylglycerol:sn-glycerol-3-phosphate 3-phosphatidyltransferase, EC 2.7.8.5
   CDP-diacylglycerol + Glycerol-3-phosphate <=> Phosphatidylglycerophosphate + CMP + H+  (cytosol)
   Genes: cgv:CGLAU_07075 or cgv:CGLAU_07545

6. cardiolipin synthase, EC 2.7.8.-
   2 Phosphatidylglycerol <=> Cardiolipin + Glycerol  (cytosol)
   Genes: xph:XppCFBP6546_13635 or cgv:CGLAU_10960

7. Glycerophosphodiester phosphodiesterase (Glycerophosphoethanolamine), EC 3.1.4.2, 3.1.4.46
   Glycerophosphoethanolamine + H2O => H+ + Glycerol-3-phosphate + Aminoethanol  (cytosol)
   Genes: cgv:CGLAU_11715

8. 1.1.1.8-RXN, EC 1.1.1.94
   NAD + Glycerol-3-phosphate <=> Glycerone-phosphate + NADH + H+  (cytosol)
   Genes: cgv:CGLAU_05805

9. Glycerol-3-Phosphate Dehydrogenase (Nad(P)+)-(Nadp), EC 1.1.1.94
   NADP + Glycerol-3-phosphate <=> NADPH + H+ + Glycerone-phosphate  (cytosol)
   Genes: cgv:CGLAU_05805

10. RXN-6841, EC 1.1.5.3, 1.1.99.5
   FAD + Glycerol-3-phosphate <=> Glycerone-phosphate + FADH2  (cytosol)
   Genes: mmai:sS8_5415

11. Sn-Glycero-3-Phosphocholine Glycerophosphohydrolase, EC 3.1.4.2, 3.1.4.46
   Glycerophosphocholine + H2O => H+ + Glycerol-3-phosphate + Choline  (cytosol)
   Genes: cgv:CGLAU_11715

Genes: lst:LSS_02669, lbj:LBJ_1632, lmay:DPV73_12325, tpar:AV541_04870, xph:XppCFBP6546_13635, cgv:CGLAU_10960, cgv:CGLAU_07075, cgv:CGLAU_07545, cgv:CGLAU_05805, eba:ebA6946, mmai:sS8_5415, cgv:CGLAU_11715, cgv:CGLAU_07860